Cardiolipin Biosynthesis CL(8:0/10:0/10:0/i-24:0) (SMP0304148)

Organism: Mus musculus
Category: Metabolite Pathway / Metabolic

Summary:
Cardiolipin (CL) is an important component of the inner mitochondrial membrane where it constitutes about 20% of the total lipid composition. It is essential for the optimal function of numerous enzymes that are involved in mitochondrial energy metabolism (Wikipedia). Cardiolipin biosynthesis occurs mainly in the mitochondria, but there also exists an alternative synthesis route for CDP-diacylglycerol that takes place in the endoplasmic reticulum. This second route may supplement this pathway. All membrane-localized enzymes are coloured dark green in the image. First, dihydroxyacetone phosphate (or glycerone phosphate) from glycolysis is used by the cytosolic enzyme glycerol-3-phosphate dehydrogenase [NAD(+)] to synthesize sn-glycerol 3-phosphate. Second, the mitochondrial outer membrane enzyme glycerol-3-phosphate acyltransferase esterifies an acyl-group to the sn-1 position of sn-glycerol 3-phosphate to form 1-acyl-sn-glycerol 3-phosphate (lysophosphatidic acid or LPA). Third, the enzyme 1-acyl-sn-glycerol-3-phosphate acyltransferase converts LPA into phosphatidic acid (PA or 1,2-diacyl-sn-glycerol 3-phosphate) by esterifying an acyl-group to the sn-2 position of the glycerol backbone. PA is then transferred to the inner mitochondrial membrane to continue cardiolipin synthesis. Fourth, magnesium-dependent phosphatidate cytidylyltransferase catalyzes the conversion of PA into CDP-diacylglycerol. Fifth, CDP-diacylglycerol--glycerol-3-phosphate 3-phosphatidyltransferase synthesizes phosphatidylglycerophosphate (PGP). Sixth, phosphatidylglycerophosphatase and protein-tyrosine phosphatase dephosphorylates PGP to form phosphatidylglycerol (PG). Last, cardiolipin synthase catalyzes the synthesis of cardiolipin by transferring a phosphatidyl group from a second CDP-diacylglycerol to PG. It requires a divalent metal cation cofactor.

References:
PMID 3027100, PMID 3755721, PMID 3015943, PMID 1721057, PMID 16682971, PMID 16141072